Ethylbenzene degradation in Mycobacterium kyorinense
Subsystem of 487514.18 (emmamglass/ProbioticsAndWomensHealth), a genome-scale metabolic model of Mycobacterium kyorinense. It holds 5 reactions and 7 genes.
The model file names no subsystems; reactions are grouped by the subsystem or pathway that their identifiers have in BiGG, VMH, KEGG or MetaCyc, so a group may be only a fragment of its pathway.
Identifiers like bana:BARAN1_0305 are KEGG genes, often of other species, which seem to stand in for this genome's matching genes.

- Ethylenzene -> Styrene + 2 H+ in the cytosol. rxn03724 (EC 1.14.12.12), encoded by bana:BARAN1_0305.
- NADH + O2 + H+ + Ethylenzene -> (S)-1-Phenylethanol + H2O + NAD in the cytosol. rxn11656 (EC 1.14.12.12), encoded by bana:BARAN1_0305.
- NADH + O2 + H+ + (S)-1-Phenylethanol -> Acetophenone + 2 H2O + NAD in the cytosol. rxn11657 (EC 1.14.12.12), encoded by bana:BARAN1_0305.
- O2 + 2 Acetophenone -> 2 2-Hydroxyacetophenone in the cytosol. rxn03727 (EC 1.14.12.12), encoded by bana:BARAN1_0305.
- Benzoyl acetyl-CoA + CoA <-> Acetyl-CoA + Benzoyl-CoA in the cytosol. R05506 (EC 2.3.1.-, 2.3.1.16), encoded by mnv:MNVI_10280 or mjd:JDM601_2546 or mia:OCU_11800 or mpa:MAP_2897c or mxe:MYXE_07010 or mxe:MYXE_10810.